Phenylpropanoid biosynthesis in Salmonella enterica subsp enterica serovar Agona str 04 O 05
Subsystem of AGORA2 Salmonella enterica subsp enterica serovar Agona str 04 O 05, a genome-scale metabolic model of Salmonella enterica subsp enterica serovar Agona str 04 O 05, version 2.01. It holds 4 reactions and 2 genes.

- Coniferaldehyde + H2O + NADP+ ⇌ Ferulate + 2 H+ + NADPH in the cytosol. Coniferyl aldehyde:NADP oxidoreductase, encoded by SA04_RS13845 or WP_000173208.1.
- Coniferaldehyde + H2O + NAD+ ⇌ Ferulate + 2 H+ + NADH in the cytosol. Coniferyl aldehyde:NAD oxidoreductase, encoded by WP_000173208.1 or SA04_RS13845.
- H2O + NADP+ + Sinapaldehyde ⇌ 2 H+ + NADPH + Sinapate in the cytosol. sinapoyl aldehyde:NADP oxidoreductase, encoded by SA04_RS13845 or WP_000173208.1.
- H2O + NAD+ + Sinapaldehyde ⇌ 2 H+ + NADH + Sinapate in the cytosol. sinapoyl aldehyde:NAD oxidoreductase, encoded by SA04_RS13845 or WP_000173208.1.

Genes: SA04_RS13845, WP_000173208.1